blankName (saracardoso/Metabolic_Models): Aminoacyl-tRNA biosynthesis
Organism: Homo sapiens
20 reactions and 20 genes.

1. MAR05130, EC 6.1.1.1
   ATP + tRNA(tyr) + tyrosine => AMP + L-tyrosyl-tRNA(tyr) + PPi  (cytosol)
   Genes: YARS1

2. MAR05131, EC 6.1.1.7
   alanine + ATP + tRNA(ala) => AMP + L-alanyl-tRNA(ala) + PPi  (cytosol)
   Genes: AARS1

3. MAR05132, EC 6.1.1.19
   arginine + ATP + tRNA(arg) => AMP + L-arginyl-tRNA(arg) + PPi  (cytosol)
   Genes: RARS1

4. MAR05133, EC 6.1.1.22
   asparagine + ATP + tRNA(asn) => AMP + L-asparaginyl-tRNA(asn) + PPi  (cytosol)
   Genes: NARS1

5. MAR05134, EC 6.1.1.12
   aspartate + ATP + tRNA(asp) => AMP + L-aspartyl-tRNA(asp) + PPi  (cytosol)
   Genes: DARS1

6. MAR05135, EC 6.1.1.16
   ATP + cysteine + tRNA(cys) => AMP + L-cysteinyl-tRNA(cys) + PPi  (cytosol)
   Genes: CARS1

7. MAR05136, EC 6.1.1.18
   ATP + glutamine + tRNA(gln) => AMP + L-glutaminyl-tRNA(gln) + PPi  (cytosol)
   Genes: QARS1

8. MAR05137, EC 6.1.1.17
   ATP + glutamate + tRNA(glu) => AMP + L-glutamyl-tRNA(glu) + PPi  (cytosol)
   Genes: EPRS1

9. MAR05138, EC 6.1.1.14
   ATP + glycine + tRNA(gly) => AMP + glycyl-tRNA(gly) + PPi  (cytosol)
   Genes: GARS1

10. MAR05139, EC 6.1.1.21
   ATP + histidine + tRNA(his) => AMP + L-histidyl-tRNA(his) + PPi  (cytosol)
   Genes: HARS1

11. MAR05140, EC 6.1.1.5
   ATP + isoleucine + tRNA(ile) => AMP + L-isoleucyl-tRNA(ile) + PPi  (cytosol)
   Genes: IARS1

12. MAR05141, EC 6.1.1.4
   ATP + leucine + tRNA(leu) => AMP + L-leucyl-tRNA(leu) + PPi  (cytosol)
   Genes: LARS1

13. MAR05142, EC 6.1.1.6
   ATP + lysine + tRNA(lys) => AMP + L-lysyl-tRNA(lys) + PPi  (cytosol)
   Genes: KARS1

14. MAR05143, EC 6.1.1.10
   ATP + methionine + tRNA(met) => AMP + L-methionyl-tRNA(met) + PPi  (cytosol)
   Genes: MARS1

15. MAR05145, EC 6.1.1.20
   ATP + phenylalanine + tRNA(phe) => AMP + L-phenylalanyl-tRNA(phe) + PPi  (cytosol)
   Genes: FARSB and FARSA

16. MAR05146, EC 6.1.1.15
   ATP + proline + tRNA(pro) => AMP + L-prolyl-tRNA(pro) + PPi  (cytosol)
   Genes: EPRS1

17. MAR05147, EC 6.1.1.11
   ATP + serine + tRNA(ser) => AMP + L-seryl-tRNA(ser) + PPi  (cytosol)
   Genes: SARS1

18. MAR05148, EC 6.1.1.3
   ATP + threonine + tRNA(thr) => AMP + L-threonyl-tRNA(thr) + PPi  (cytosol)
   Genes: TARS1

19. MAR05149, EC 6.1.1.2
   ATP + tRNA(trp) + tryptophan => AMP + L-tryptophanyl-tRNA(trp) + PPi  (cytosol)
   Genes: WARS1

20. MAR05150, EC 6.1.1.9
   ATP + tRNA(val) + valine => AMP + L-valyl-tRNA(val) + PPi  (cytosol)
   Genes: VARS1